One subsystem of Bacteroides sp. 20_3 (cgj-tang/MAMBO_MCMC_run), a genome-scale metabolic model of Bacteroides sp.: 4 reactions and 5 genes.
The model file names no subsystems; reactions are grouped by the subsystem or pathway that their identifiers have in BiGG, VMH, KEGG or MetaCyc, so a group may be only a fragment of its pathway.

reaction | equation | compartment | EC | gene rule | PMID
S-adenosylmethione:2-demthylmenaquinone methyltransferase (menaquinone 8) | 2-Demethylmenaquinone 8 + S-Adenosyl-L-methionine <=> S-Adenosyl-L-homocysteine + H+ + Menaquinone 8 | cytosol | - | 0000000.0.peg.1932 [g103] or 0000000.0.peg.4310 [g104] | -
2-heptaprenyl-1,4-naphthoquinone methyltransferase (EC 2.1.1.163) | S-Adenosyl-L-methionine + Demethylphylloquinone <=> S-Adenosyl-L-homocysteine + H+ + phylloquinone | cytosol | 2.1.1.- | 0000000.0.peg.1932 [g103] or 0000000.0.peg.1932 [g103] or 0000000.0.peg.4310 [g104] | -
1,4-dihydroxy-2-naphthoate octaprenyltransferase (EC 2.5.1.74) | 1,4-Dihydroxy-2-naphthoate + Phytyl diphosphate <=> CO2 + Demethylphylloquinone + H+ + Diphosphate | cytosol | 2.5.1.74 | 0000000.0.peg.2123 [g228] | -
2-succinyl-5-enolpyruvyl-6-hydroxy-3-cyclohexene-1-carboxylic-acid synthase | 2-Oxoglutarate + H+ + Isochorismate => 2-Succinyl-5-enolpyruvyl-6-hydroxy-3-cyclohexene-1-carboxylate + CO2 | cytosol | 2.2.1.9 | 0000000.0.peg.2623 [g632] or 0000000.0.peg.3220 [g633] | -

Subsystem: Ubiquinone and other terpenoid-quinone biosynthesis